One subsystem of iCN718 strain model 470.775, a genome-scale metabolic model of Acinetobacter baumannii strain 470.775: 11 reactions and 7 genes.

1. Erythrose 4-phosphate dehydrogenase, EC 1.2.1.72
   D-Erythrose 4-phosphate + H2O + NAD+ <-> 4-Phospho-D-erythronate + 2 H+ + NADH  (cytosol)
   Genes: ABAYE2594

2. Erythronate 4-phosphate (4per) dehydrogenase, EC 1.1.1.290
   4-Phospho-D-erythronate + NAD+ <-> H+ + NADH + 2-Oxo-3-hydroxy-4-phosphobutanoate  (cytosol)
   Genes: ABAYE0853

3. O-Phospho-4-hydroxy-L-threonine:2-oxoglutarate aminotransferase, EC 2.6.1.52
   L-Glutamate + 2-Oxo-3-hydroxy-4-phosphobutanoate <-> 2-Oxoglutarate + O-Phospho-4-hydroxy-L-threonine  (cytosol)
   Genes: ABAYE0877

4. 4-Hydroxy-L-threonine synthase, EC 4.2.3, 4.2.3.1
   H2O + O-Phospho-4-hydroxy-L-threonine -> 4-Hydroxy-L-threonine + Phosphate  (cytosol)
   Genes: ABAYE3531

5. HT44D
   H+ + NAD+ + O-Phospho-4-hydroxy-L-threonine -> 3-Amino-2-oxopropyl phosphate + CO2 + NADH  (cytosol)
   Genes: ABAYE0489

6. P5PSDP
   3-Amino-2-oxopropyl phosphate + 1-deoxy-D-xylulose 5-phosphate + NAD+ -> CO2 + 2 H2O + H+ + NADH + Pyridoxine 5'-phosphate + Phosphate  (cytosol)
   Genes: ABAYE0945

7. Pyridoxine 5'-phosphate oxidase, EC 1.4.3.5
   O2 + Pyridoxine 5'-phosphate -> Hydrogen peroxide + Pyridoxal 5'-phosphate  (cytosol)
   Genes: ABAYE0168

8. Pyridoxal 5-phosphate phosphatase, EC 3.1.3.74
   H2O + Pyridoxal 5'-phosphate -> Phosphate + Pyridoxal  (cytosol)

9. Pyridoxine oxidase, EC 1.1.3.12, 1.4.3.5
   O2 + Pyridoxine <-> Hydrogen peroxide + Pyridoxal  (cytosol)
   Genes: ABAYE0168

10. Pyridoxal oxidase, EC 1.4.3.5
   2 H2O + Ammonium + 0.5 O2 + Pyridoxal <-> 2 Hydrogen peroxide + Pyridoxamine  (cytosol)
   Genes: ABAYE0168

11. Pyridoxamine 5'-phosphate oxidase, EC 1.4.3.5
   H2O + O2 + Pyridoxamine 5'-phosphate -> Hydrogen peroxide + Ammonium + Pyridoxal 5'-phosphate  (cytosol)
   Genes: ABAYE0168

Subsystem: Vitamin B6 metabolism